One subsystem of AGORA2 Salmonella enterica subsp enterica serovar Enteritidis str 50 3079, a genome-scale metabolic model of Salmonella enterica subsp enterica serovar Enteritidis str 50 3079, version 2.01: 11 reactions and 16 genes.

- (S)-propane-1,2-diol -> H2O + Propanal in the cytosol. S Propane 1 2 diol dehydratase (EC 4.2.1.28), encoded by SEEE3079_RS27445 or SEEE3079_RS27455 or SEEE3079_RS27450.
- Acetoacetate + ATP + CoA -> Acetoacetyl-CoA + AMP + Diphosphate in the cytosol. Acetoacetyl Coenzyme A:Acetate Coa-Transferase (EC 6.2.1.16), encoded by SEEE3079_RS45620 and unknown gene.
- 2-Oxobutanoate + CoA -> Formate + Propanoyl-CoA in the cytosol. 2-Oxobutanoate formate lyase (EC 2.3.1.54), encoded by (SEEE3079_RS25975 or SEEE3079_RS43975 or SEEE3079_RS39980) or SEEE3079_RS25975.
- H2O + Oxaloacetate + Propanoyl-CoA -> 2-methylcitrate(3-) + CoA + H+ in the cytosol. 2-Methylcitrate Synthase (EC 2.3.3.5), encoded by SEEE3079_RS40535.
- 2-methylcitrate(3-) -> (Z)-but-2-ene-1,2,3-tricarboxylate + H2O in the cytosol. 2-methylcitrate dehydratase (EC 4.2.1.79), encoded by SEEE3079_RS40540.
- (Z)-but-2-ene-1,2,3-tricarboxylate + H2O -> (2S,3R)-3-hydroxybutane-1,2,3-tricarboxylate in the cytosol. 2-methylisocitrate dehydratase (EC 4.2.1.99), no gene assigned.
- (2S,3R)-3-hydroxybutane-1,2,3-tricarboxylate <-> Pyruvate + Succinate in the cytosol. methylisocitrate lyase (EC 4.1.3.30), encoded by SEEE3079_RS40530.
- phosphate + Propanoyl-CoA -> CoA + Propanoyl phosphate in the cytosol. Phosphate acetyltransferase (EC 2.3.1.8), encoded by SEEE3079_RS33350.
- ADP + Propanoyl phosphate <-> ATP + Propionate in the cytosol. Propionate kinase (EC 2.7.2.1), encoded by (SEEE3079_RS25980 or SEEE3079_RS33355) or SEEE3079_RS25980 or SEEE3079_RS27530.
- ATP + CoA + Propionate -> ADP + phosphate + Propanoyl-CoA in the cytosol. Acetate Coenzyme A Ligase (ADP-Forming) (EC 6.2.1.13), encoded by SEEE3079_RS38710 and SEEE3079_RS40545.
- ATP + CoA + Propionate -> AMP + Propanoyl-CoA + Diphosphate in the cytosol. Acetyl Coenzyme A Synthase (Propionate) (EC 6.2.1.17), encoded by SEEE3079_RS40545.

Genes: SEEE3079_RS27445, SEEE3079_RS27455, SEEE3079_RS27450, SEEE3079_RS45620, SEEE3079_RS38710, SEEE3079_RS40545, SEEE3079_RS40540, SEEE3079_RS40530, SEEE3079_RS40535, SEEE3079_RS25975, SEEE3079_RS43975, SEEE3079_RS39980, SEEE3079_RS25980, SEEE3079_RS33355, SEEE3079_RS27530, SEEE3079_RS33350

Subsystem: Propanoate metabolism